baicalein metabolism in an organism or community that the file does not name
Subsystem of metaCycRxns (SysBioChalmers/RAVEN), a genome-scale metabolic model of an organism or community that the file does not name. It holds 4 reactions.

1. chrysin 6-hydroxylase
   Chrysin + NADPH + O2 + 2 H+ => Baicalein + NADP + H2O
   Evidence: PMID 9575222

2. RXN-14238
   UDP-glucose + Baicalein => baicalein 7-O-glucoside + H+ + UDP
   Evidence: PMID 10872235

3. UBGAT, EC 2.4.1.253
   Baicalein + UDPglucuronate => Baicalin + H+ + UDP

4. 5,6,7-trihydroxyflavone-7-O-beta-D-glucupyranosiduronate glucuronosylhydrolase, EC 3.2.1.167
   Baicalin + H2O => Baicalein + Glucuronate